MetaCyc:salicylate biosynthesis II in Arabidopsis thaliana
Subsystem of Model Exported from COBRA Toolbox (emilpaulitz/PCM), a genome-scale metabolic model of Arabidopsis thaliana. It holds 4 reactions and 2 genes.

- 2 H+, proton + Chorismate + 2.85024 prot_Q9M9V6 → Isochorismate in the chloroplast. chorismate hydroxymutase (EC 5.4.4.2), encoded by ICS2 [At1g18870].
- Isochorismate + 9.62747 prot_Q9M9V6 → 2 H+, proton + Chorismate in the chloroplast. chorismate hydroxymutase (reversible) (EC 5.4.4.2), encoded by ICS2 [At1g18870].
- 2 H+, proton + Chorismate + 2.85887 prot_Q9S7H8 → Isochorismate in the chloroplast. chorismate hydroxymutase (EC 5.4.4.2), encoded by EDS16 [At1g74710].
- Isochorismate + 9.65664 prot_Q9S7H8 → 2 H+, proton + Chorismate in the chloroplast. chorismate hydroxymutase (reversible) (EC 5.4.4.2), encoded by EDS16 [At1g74710].